Ubiquinone and other terpenoid-quinone biosynthesis in Mycobacterium tuberculosis KZN 4207
Subsystem of Path2Models BMID000000141984, a genome-scale metabolic model of Mycobacterium tuberculosis KZN 4207. It holds 14 reactions and 17 genes.
The model assigns no subsystems; reactions are grouped by the KEGG pathway of their KEGG reaction, so a group may be only a fragment of its pathway. Arrows are two-way because the pipeline did not curate directions.

reaction | equation | compartment | EC | gene rule | PMID
MNXR32993_i: 4-(2-carboxyphenyl)-4-oxobutanoyl-CoA dehydratase (cyclizing) | H2O + 1,4-dihydroxy-2-naphthoyl-CoA(4-) <-> H(+) + 4-(2'-carboxyphenyl)-4-oxobutyryl-CoA | intracellular | 4.1.3.36 | TBSG_00560 or MetaCyc_GH4Y_564_MONOMER | -
MNXR33936_i: O-Succinylbenzoate:CoA ligase (AMP-forming) | diphosphate(3-) + AMP + 4-(2'-carboxyphenyl)-4-oxobutyryl-CoA <-> CoA + 2-succinatobenzoate + ATP | intracellular | 6.2.1.26 | TBSG_00554 or MetaCyc_GH4Y_558_MONOMER | -
MNXR4945_i: (1R,6R)-6-hydroxy-2-succinylcyclohexa-2,4-diene-1-carboxylate hydrolyase (2-succinylbenzoate-forming) | 2-succinatobenzoate + H2O <-> (1R,6R)-2-(3-carboxylatopropanoyl)-6-hydroxycyclohexa-2,4-diene-1-carboxylate | intracellular | 4.2.1.113 | TBSG_00564 or MetaCyc_GH4Y_568_MONOMER | -
MNXR57288_i: 2-succinyl-6-hydroxy-2,4-cyclohexadiene-1-carboxylate synthase | (1R,6R)-2-(3-carboxylatopropanoyl)-6-hydroxycyclohexa-2,4-diene-1-carboxylate + pyruvate <-> 2-succinyl-5-enolpyruvyl-6-hydroxy-3-cyclohexene-1-carboxylate | intracellular | 4.2.99.20 | - | -
MNXR57284_i: 2-succinyl-5-enolpyruvyl-6-hydroxy-3-cyclohexene-1-carboxylate synthase | H(+) + 2-oxoglutarate + isochorismate(2-) <-> CO(2) + 2-succinyl-5-enolpyruvyl-6-hydroxy-3-cyclohexene-1-carboxylate | intracellular | 2.2.1.9 | TBSG_00566 or MetaCyc_GH4Y_570_MONOMER | -
MNXR59899_i: all-trans-polyprenyl diphosphate:1,4-dihydroxy-2-naphthoate polyprenyltransferase | 1,4-dihydroxy-2-naphthoate + all-trans-Octaprenyl diphosphate <-> diphosphate(3-) + CO(2) + 2-Demethylmenaquinone | intracellular | 2.5.1.74 | TBSG_00546 | -
MNXR59755_i: S-adenosyl-L-methione:demethylmenaquinone methyltransferase | H(+) + S-adenosyl-L-homocysteine + Menaquinone <-> S-adenosyl-L-methionine + 2-Demethylmenaquinone | intracellular | 2.1.1.163 | TBSG_00569 | -
MNXR60302_i: R06859 | H(+) + Phylloquinone + S-adenosyl-L-homocysteine <-> S-adenosyl-L-methionine + demethylphylloquinone | intracellular | 2.1.1.163 | TBSG_00569 | -
MNXR60301_i: R06858 | 1,4-dihydroxy-2-naphthoate + Phytyl diphosphate <-> diphosphate(3-) + CO(2) + demethylphylloquinone | intracellular | 2.5.1.- | TBSG_00546 | -
MNXR60917_i: R08774 | S-adenosyl-L-homocysteine + 2-Polyprenyl-3-methyl-6-methoxy-1,4-benzoquinone <-> S-adenosyl-L-methionine + 2-Polyprenyl-6-methoxy-1,4-benzoquinone | intracellular | 2.1.1.201 | TBSG_00569 | -
MNXR56039_i: methyltransferase | H(+) + S-adenosyl-L-homocysteine + 2-Octaprenyl-3-methyl-6-methoxy-1,4-benzoquinone <-> S-adenosyl-L-methionine + 6-methoxy-2-octaprenyl-1,4-benzoquinone | intracellular | 2.1.1.163, 2.1.1.201 | TBSG_00569 | -
MNXR3070_i: chorismate hydroxymutase | chorismate(2-) <-> isochorismate(2-) | intracellular | 5.4.4.2, 5.4.99.6 | TBSG_03283 or TBSG_01599 or MetaCyc_GH4Y_1625_MONOMER or MetaCyc_GH4Y_3325_MONOMER | -
MNXR32524_i: L-tyrosine:2-oxoglutarate aminotransferase | 2-oxoglutarate + L-tyrosine zwitterion <-> 3-(4-hydroxyphenyl)pyruvate + L-glutamate | intracellular | 2.6.1.1, 2.6.1.5, 2.6.1.57, 2.6.1.9 | TBSG_01760 or TBSG_02406 or TBSG_03842 | -
MNXR9109_i: 1,4-dihydroxy-2-naphthoyl-CoA hydrolase | H2O + 1,4-dihydroxy-2-naphthoyl-CoA(4-) <-> H(+) + CoA + 1,4-dihydroxy-2-naphthoate | intracellular | 3.1.2.28 | - | -

Genes: TBSG_00560, MetaCyc_GH4Y_564_MONOMER, TBSG_00554, MetaCyc_GH4Y_558_MONOMER, TBSG_00564, MetaCyc_GH4Y_568_MONOMER, TBSG_00566, MetaCyc_GH4Y_570_MONOMER, TBSG_03283, TBSG_01599, MetaCyc_GH4Y_1625_MONOMER, MetaCyc_GH4Y_3325_MONOMER, TBSG_00569, TBSG_00546, TBSG_01760, TBSG_02406, TBSG_03842